One subsystem of AGORA2 Salmonella enterica subsp enterica serovar Heidelberg str CFSAN00325, a genome-scale metabolic model of Salmonella enterica subsp enterica serovar Heidelberg str CFSAN00325, version 2.01: 35 reactions and 23 genes.

1. Ethanolamine ammonia-lyase, EC 4.3.1.7
   Ethanolamine → Acetaldehyde + Ammonium  (cytosol)
   Genes: CFSAN00325_RS24965 or CFSAN00325_RS24960

2. glucosamine-1-phosphate N-acetyltransferase, EC 2.3.1.157
   Acetyl-CoA + D-Glucosamine 1-phosphate → N-Acetyl-D-glucosamine 1-phosphate + Coenzyme A + proton  (cytosol)
   Genes: 1182167.3.3291_5_4.peg

3. glutamine synthetase (uaaAgld), EC 6.3.1.2
   ATP + Ammonium + Undecaprenyl-diphospho-N-acetylmuramoyl-(N-acetylglucosamine)-L-alanyl-D-glutamyl-L-lysyl-D-alanyl-D-alanine → ADP + proton + hydrogenphosphate + Undecaprenyl-diphospho-N-acetylmuramoyl-(N-acetylglucosamine)-L-alanyl-D-glutaminyl-L-lysyl-D-alanyl-D-alanine  (cytosol)
   Genes: CFSAN00325_RS36120

4. Hexadecanoyl(palmitoyl)-glycerol-3-phosphate O-acyltransferase
   Glycerol 3-phosphate + fa6coa,Iso-C16:0 CoA Isohexadecanoyl-CoA ⇌ 1-hexadecanoyl-sn-glycerol 3-phosphate + Coenzyme A  (cytosol)
   Genes: CFSAN00325_RS29935 or (CFSAN00325_RS26205 and CFSAN00325_RS43170)

5. phosphoglucosamine mutase, EC 5.4.2.10
   D-Glucosamine 1-phosphate ⇌ D-Glucosamine 6-phosphate  (cytosol)
   Genes: 1182167.3.1156_3.peg

6. Stearoyl-glycerol-3-phosphate O-acyltransferase
   Glycerol 3-phosphate + Stearoyl-CoA (n-C18:0CoA) → 1-octadecanoyl-sn-glycerol 3-phosphate + Coenzyme A  (cytosol)
   Genes: CFSAN00325_RS29935 or (CFSAN00325_RS26205 and CFSAN00325_RS43170)

7. Tetradecanoyl-CoA(myristoyl)-glycerol-3-phosphate O-acyltransferase
   Glycerol 3-phosphate + Tetradecanoyl-CoA (n-C14:0CoA) ⇌ 1-tetradecanoyl-sn-glycerol 3-phosphate + Coenzyme A  (cytosol)
   Genes: CFSAN00325_RS29935 or (CFSAN00325_RS26205 and CFSAN00325_RS43170)

8. dTDP-4-amino-4,6-dideoxy-D-glucose transaminase, EC 2.6.1.59
   dTDP-4-dehydro-6-deoxy-alpha-D-glucose(2-) + L-glutamate → 2-Oxoglutarate + dTDP-4-amino-4,6-dideoxy-D-galactose  (cytosol)
   Genes: CFSAN00325_RS24295

9. dTDP-4-amino-4,6-dideoxy-D-glucose acetyltransferase, EC 2.3.1.210
   Acetyl-CoA + dTDP-4-amino-4,6-dideoxy-D-galactose → Coenzyme A + dTDP-4-acetamido-4,6-dideoxy-D-galactose + proton  (cytosol)
   Genes: CFSAN00325_RS24300

10. DTDP-4-Dehydrorhamnose 3, 5-Epimerase, EC 5.1.3.13
   dTDP-4-dehydro-6-deoxy-alpha-D-glucose(2-) → dTDP-4-dehydro-6-deoxy-L-mannose(2-)  (cytosol)
   Genes: CFSAN00325_RS30790

11. myristoyl-lipoteichoic acid synthesis (n=24), linked, N-acetylglucosamine substituted, EC 2.7.8.-
   Myristoyllipoteichoic acid (n=24), linked, unsubstituted + 24 UDP-N-acetyl-alpha-D-glucosamine(2-) ⇌ 24 proton + Myristoyllipoteichoic acid (n=24), linked, N-acetyl-D-glucosamine + 24 UDP  (cytosol)
   Genes: CFSAN00325_RS24330

12. palmitoyl-lipoteichoic acid synthesis (n=24), linked, N-acetylglucosamine substituted, EC 2.7.8.-
   Palmitoyllipoteichoic acid (n=24), linked, unsubstituted + 24 UDP-N-acetyl-alpha-D-glucosamine(2-) ⇌ 24 proton + Palmitoyllipoteichoic acid (n=24), linked, N-acetyl-D-glucosamine + 24 UDP  (cytosol)
   Genes: CFSAN00325_RS24330

13. stearoyl-lipoteichoic acid synthesis (n=24), linked, N-acetylglucosamine substituted, EC 2.7.8.-
   Stearoyllipoteichoic acid (n=24), linked, unsubstituted + 24 UDP-N-acetyl-alpha-D-glucosamine(2-) ⇌ 24 proton + Stearoyllipoteichoic acid (n=24), linked, N-acetyl-D-glucosamine + 24 UDP  (cytosol)
   Genes: CFSAN00325_RS24330

14. anteisopentadecanoyl-lipoteichoic acid synthesis (n=24), linked, N-acetylglucosamine substituted, EC 2.7.8.-
   Anteisopentadecanoyllipoteichoic acid (n=24), linked, unsubstituted + 24 UDP-N-acetyl-alpha-D-glucosamine(2-) ⇌ Anteisopentadecanoyllipoteichoic acid (n=24), linked, N-acetyl-D-glucosamine + 24 proton + 24 UDP  (cytosol)
   Genes: CFSAN00325_RS24330

15. anteisoheptadecanoyl-lipoteichoic acid synthesis (n=24), linked, N-acetylglucosamine substituted, EC 2.7.8.-
   Anteisoheptadecanoyllipoteichoic acid (n=24), linked, unsubstituted + 24 UDP-N-acetyl-alpha-D-glucosamine(2-) ⇌ Anteisoheptadecanoyllipoteichoic acid (n=24), linked, N-acetyl-D-glucosamine + 24 proton + 24 UDP  (cytosol)
   Genes: CFSAN00325_RS24330

16. isotetradecanoyl-lipoteichoic acid synthesis (n=24), linked, N-acetylglucosamine substituted, EC 2.7.8.-
   Isotetradecanoyllipoteichoic acid (n=24), linked, unsubstituted + 24 UDP-N-acetyl-alpha-D-glucosamine(2-) ⇌ 24 proton + Isotetradecanoyllipoteichoic acid (n=24), linked, N-acetyl-D-glucosamine + 24 UDP  (cytosol)
   Genes: CFSAN00325_RS24330

17. isopentadecanoyl-lipoteichoic acid synthesis (n=24), linked, N-acetylglucosamine substituted, EC 2.7.8.-
   Isopentadecanoyllipoteichoic acid (n=24), linked, unsubstituted + 24 UDP-N-acetyl-alpha-D-glucosamine(2-) ⇌ 24 proton + Isopentadecanoyllipoteichoic acid (n=24), linked, N-acetyl-D-glucosamine + 24 UDP  (cytosol)
   Genes: CFSAN00325_RS24330

18. isohexadecanoyl-lipoteichoic acid synthesis (n=24), linked, N-acetylglucosamine substituted, EC 2.7.8.-
   Isohexadecanoyllipoteichoic acid (n=24), linked, unsubstituted + 24 UDP-N-acetyl-alpha-D-glucosamine(2-) ⇌ 24 proton + Isohexadecanoyllipoteichoic acid (n=24), linked, N-acetyl-D-glucosamine + 24 UDP  (cytosol)
   Genes: CFSAN00325_RS24330

19. isoheptadecanoyl-lipoteichoic acid synthesis (n=24), linked, N-acetylglucosamine substituted, EC 2.7.8.-
   Isoheptadecanoyllipoteichoic acid (n=24), linked, unsubstituted + 24 UDP-N-acetyl-alpha-D-glucosamine(2-) ⇌ 24 proton + Isoheptadecanoyllipoteichoic acid (n=24), linked, N-acetyl-D-glucosamine + 24 UDP  (cytosol)
   Genes: CFSAN00325_RS24330

20. UDP-N-acetylenolpyruvoylglucosamine reductase, EC 1.1.1.158
   proton + Nicotinamide adenine dinucleotide phosphate - reduced + UDP-N-acetyl-3-O-(1-carboxyvinyl)-D-glucosamine → Nicotinamide adenine dinucleotide phosphate + UDP-N-acetylmuramate  (cytosol)
   Genes: CFSAN00325_RS26500

21. UDP-N-acetylmuramoyl-L-alanine synthetase, EC 6.3.2.8
   L-alanine + ATP + UDP-N-acetylmuramate → ADP + proton + hydrogenphosphate + UDP-N-acetylmuramoyl-L-alanine  (cytosol)
   Genes: CFSAN00325_RS37060

22. UDP-N-acetylmuramoyl-L-alanyl-D-glutamate synthetase, EC 6.3.2.9
   ATP + D-Glutamate + UDP-N-acetylmuramoyl-L-alanine → ADP + proton + hydrogenphosphate + UDP-N-acetylmuramoyl-L-alanyl-D-glutamate  (cytosol)
   Genes: CFSAN00325_RS37075

23. UDP-N-acetylmuramoyl-L-alanyl-D-glutamyl-meso-2,6-diaminopimelate synthetase, EC 6.3.2.13
   meso-2,6-Diaminoheptanedioate + ATP + UDP-N-acetylmuramoyl-L-alanyl-D-glutamate → ADP + proton + hydrogenphosphate + UDP-N-acetylmuramoyl-L-alanyl-D-gamma-glutamyl-meso-2,6-diaminopimelate  (cytosol)
   Genes: CFSAN00325_RS37090

24. UDP-N-acetylmuramoyl-L-alanyl-D-glutamyl-meso-2,6-diaminopimeloyl-D-alanyl-D-alanine synthetase, EC 6.3.2.15
   D-Alanyl-D-alanine + ATP + UDP-N-acetylmuramoyl-L-alanyl-D-gamma-glutamyl-meso-2,6-diaminopimelate → ADP + proton + hydrogenphosphate + UDP-N-acetylmuramoyl-L-alanyl-D-glutamyl-meso-2,6-diaminopimeloyl-D-alanyl-D-alanine  (cytosol)

25. phospho-N-acetylmuramoyl-pentapeptide-transferase (meso-2,6-diaminopimelate), EC 2.7.8.13
   Undecaprenyl phosphate + UDP-N-acetylmuramoyl-L-alanyl-D-glutamyl-meso-2,6-diaminopimeloyl-D-alanyl-D-alanine → Undecaprenyl-diphospho-N-acetylmuramoyl-L-alanyl-D-glutamyl-meso-2,6-diaminopimeloyl-D-alanyl-D-alanine + UMP  (cytosol)
   Genes: CFSAN00325_RS37080

26. UDP-N-acetylglucosamine-N-acetylmuramyl-(pentapeptide)pyrophosphoryl-undecaprenol N-acetylglucosamine transferase, EC 2.4.1.227
   UDP-N-acetyl-alpha-D-glucosamine(2-) + Undecaprenyl-diphospho-N-acetylmuramoyl-L-alanyl-D-glutamyl-meso-2,6-diaminopimeloyl-D-alanyl-D-alanine → proton + Undecaprenyl-diphospho-N-acetylmuramoyl-(N-acetylglucosamine)-L-ala-D-glu-meso-2,6-diaminopimeloyl-D-ala-D-ala + UDP  (cytosol)
   Genes: CFSAN00325_RS37065

27. glutamine synthetase (uaagmda), EC 6.3.1.2
   ATP + Ammonium + Undecaprenyl-diphospho-N-acetylmuramoyl-(N-acetylglucosamine)-L-ala-D-glu-meso-2,6-diaminopimeloyl-D-ala-D-ala → ADP + proton + hydrogenphosphate + Undecaprenyl-diphospho-N-acetylmuramoyl-(N-acetylglucosamine)-L-alanyl-D-glutaminyl-meso-2,6-diaminopimeloyl-D-alanyl-D-alanine  (cytosol)
   Genes: CFSAN00325_RS36120

28. Peptidoglycan subunit synthesis
   Peptidoglycan polymer (n-1 subunits) + proton + Undecaprenyl-diphospho-N-acetylmuramoyl-(N-acetylglucosamine)-L-ala-D-glu-meso-2,6-diaminopimeloyl-D-ala-D-ala → Peptidoglycan polymer (n subunits) + Carbon dioxide + Undecaprenyl diphosphate  (cytosol)
   Genes: CFSAN00325_RS35075 or CFSAN00325_RS36685

29. undecaprenyl-diphosphatase, EC 3.6.1.27
   Water + Undecaprenyl diphosphate → proton + hydrogenphosphate + Undecaprenyl phosphate  (cytosol)
   Genes: CFSAN00325_RS43160

30. UDP-N-acetylglucosamine:undecaprenylphosphate N-acetylglucosamine -1-phosphate transferase, EC 2.7.8.33
   UDP-N-acetyl-alpha-D-glucosamine(2-) + Undecaprenyl phosphate → UMP + Undecaprenyl diphospho N-acetyl-glucosamine  (cytosol)
   Genes: CFSAN00325_RS24330

31. phospho-N-acetylmuramoyl-pentapeptide-transferase (gamma-glutamate), EC 2.7.8.13
   UDP-N-acetylmuramoyl-L-alanyl-gamma-D-glutamyl-L-lysyl-D-alanyl-D-alanine + Undecaprenyl phosphate → Undecaprenyl-diphospho-N-acetylmuramoyl-L-alanyl-gamma-D-glutamyl-L-lysyl-D-alanyl-D-alanine + UMP  (cytosol)
   Genes: CFSAN00325_RS37080

32. UDP-N-acetylglucosamine-N-acetylmuramyl-(pentapeptide)pyrophosphoryl-undecaprenol N-acetylglucosamine transferase, EC 2.4.1.227
   Undecaprenyl-diphospho-N-acetylmuramoyl-L-alanyl-gamma-D-glutamyl-L-lysyl-D-alanyl-D-alanine + UDP-N-acetyl-alpha-D-glucosamine(2-) → proton + Undecaprenyl-diphospho-N-acetylmuramoyl-(N-acetylglucosamine)-L-alanyl-gamma-D-glutamyl-L-lysyl-D-alanyl-D-alanine + UDP  (cytosol)
   Genes: CFSAN00325_RS37065

33. glutamine synthetase (uaaGgla), EC 6.3.1.2
   ATP + Ammonium + Undecaprenyl-diphospho-N-acetylmuramoyl-(N-acetylglucosamine)-L-alanyl-gamma-D-glutamyl-L-lysyl-D-alanyl-D-alanine → ADP + proton + hydrogenphosphate + Undecaprenyl-diphospho-N-acetylmuramoyl-(N-acetylglucosamine)-L-alanyl-D-isoglutaminyl-L-lysyl-D-alanyl-D-alanine  (cytosol)
   Genes: CFSAN00325_RS36120

34. Undecaprenyl diphosphate synthase, EC 2.5.1.31
   Farnesyl diphosphate + 8 Isopentenyl diphosphate → 8 Diphosphate + Undecaprenyl diphosphate  (cytosol)
   Genes: CFSAN00325_RS36530

35. URFGTT, EC 2.1.1.-
   2-Octaprenyl-6-methoxy-1,4-benzoquinone + S-Adenosyl-L-methionine → 2-Octaprenyl-3-methyl-6-methoxy-1,4-benzoquinone + S-Adenosyl-L-homocysteine + proton  (cytosol)
   Genes: 1182167.3.2864_13.peg

Genes: CFSAN00325_RS24330, CFSAN00325_RS24965, CFSAN00325_RS24960, 1182167.3.3291_5_4.peg, CFSAN00325_RS36120, CFSAN00325_RS29935, CFSAN00325_RS26205, CFSAN00325_RS43170, CFSAN00325_RS37080, CFSAN00325_RS35075, CFSAN00325_RS36685, 1182167.3.1156_3.peg, CFSAN00325_RS24300, CFSAN00325_RS24295, CFSAN00325_RS30790, CFSAN00325_RS37090, CFSAN00325_RS37065, CFSAN00325_RS37075, CFSAN00325_RS37060, CFSAN00325_RS26500, CFSAN00325_RS43160, CFSAN00325_RS36530, 1182167.3.2864_13.peg

Subsystem: Cell wall biosynthesis